A KEGG organism pathway
Organism: Moraxella catarrhalis 25240 (Prokaryotes > Bacteria > other Gammaproteobacteria > Moraxella)
The steps and any description are KEGG's general ones. This genome's genes are matched to them by orthology.

[Reaction sequence 1]
Step 1: GTP => Formamidopyrimidine nucleoside triphosphate. GTP + H2O <=> Formamidopyrimidine nucleoside triphosphate (R00428, EC 3.5.4.16). Catalysed by GTP cyclohydrolase IA: folE (DR90_822).
Step 2: Formamidopyrimidine nucleoside triphosphate => 2,5-Diaminopyrimidine nucleoside triphosphate. Formamidopyrimidine nucleoside triphosphate + H2O <=> 2,5-Diaminopyrimidine nucleoside triphosphate + Formate (R05046, EC 3.5.4.16). Catalysed by GTP cyclohydrolase IA: folE.
Step 3: 2,5-Diaminopyrimidine nucleoside triphosphate <=> 2,5-Diamino-6-(5'-triphosphoryl-3',4'-trihydroxy-2'-oxopentyl)-amino-4-oxopyrimidine (R05048, EC 3.5.4.16). Catalysed by GTP cyclohydrolase IA: folE.
Step 4: 2,5-Diamino-6-(5'-triphosphoryl-3',4'-trihydroxy-2'-oxopentyl)-amino-4-oxopyrimidine => 7,8-Dihydroneopterin 3'-triphosphate. 7,8-Dihydroneopterin 3'-triphosphate + H2O <=> 2,5-Diamino-6-(5'-triphosphoryl-3',4'-trihydroxy-2'-oxopentyl)-amino-4-oxopyrimidine (R04639, EC 3.5.4.16). Catalysed by GTP cyclohydrolase IA: folE.
Step 5: 7,8-Dihydroneopterin 3'-triphosphate => 6-Carboxy-5,6,7,8-tetrahydropterin. 7,8-Dihydroneopterin 3'-triphosphate + H2O <=> 6-Carboxy-5,6,7,8-tetrahydropterin + Acetaldehyde + Triphosphate (R09959, EC 4.1.2.50). Catalysed by 6-pyruvoyltetrahydropterin/6-carboxytetrahydropterin synthase: DR90_975.
Step 6: 6-Carboxy-5,6,7,8-tetrahydropterin => 7-Carboxy-7-carbaguanine. 6-Carboxy-5,6,7,8-tetrahydropterin <=> 7-Carboxy-7-carbaguanine + Ammonia (R10002, EC 4.3.99.3). Catalysed by 7-carboxy-7-deazaguanine synthase: DR90_1549.
Step 7: 7-Carboxy-7-carbaguanine => 7-Cyano-7-carbaguanine. 2 ATP + Ammonia + 7-Carboxy-7-carbaguanine <=> 2 AMP + 2 Diphosphate + 7-Cyano-7-carbaguanine (R09978, EC 6.3.4.20). Catalysed by 7-cyano-7-deazaguanine synthase: queC (DR90_1007).
Step 8: 7-Cyano-7-carbaguanine => 7-Aminomethyl-7-carbaguanine. 7-Aminomethyl-7-carbaguanine + 2 NADP+ <=> 7-Cyano-7-carbaguanine + 2 NADPH + 2 H+ (R07605, EC 1.7.1.13). Catalysed by 7-cyano-7-deazaguanine reductase: queF (DR90_501).

[Reaction sequence 2]
Step 1: GTP => (8S)-3',8-Cyclo-7,8-dihydroguanosine 5'-triphosphate. GTP + S-Adenosyl-L-methionine + Reduced acceptor <=> (8S)-3',8-Cyclo-7,8-dihydroguanosine 5'-triphosphate + 5'-Deoxyadenosine + L-Methionine + Acceptor (R09394, EC 4.1.99.22). Catalysed by GTP 3',8-cyclase: moaA (DR90_1174).
Step 2: (8S)-3',8-Cyclo-7,8-dihydroguanosine 5'-triphosphate => Precursor Z. (8S)-3',8-Cyclo-7,8-dihydroguanosine 5'-triphosphate + H2O <=> Precursor Z + Diphosphate (R11372, EC 4.6.1.17). Catalysed by cyclic pyranopterin monophosphate synthase: moaC (DR90_1178).
Step 3: Precursor Z => Molybdopterin. Precursor Z + 2 Thiocarboxy-[sulfur-carrier protein] <=> Molybdopterin + 2 Sulfur-carrier protein (R09395, EC 2.8.1.12). Catalysed by molybdopterin synthase catalytic subunit: DR90_1180.
Step 4: Molybdopterin => Adenylated molybdopterin. ATP + Molybdopterin <=> Diphosphate + Adenylated molybdopterin (R09726, EC 2.7.7.75). Catalysed by molybdopterin adenylyltransferase: moaB (DR90_1176).
Step 5: Adenylated molybdopterin => Molybdoenzyme molybdenum cofactor. Adenylated molybdopterin + Molybdate <=> Molybdoenzyme molybdenum cofactor + AMP + H2O (R09735, EC 2.10.1.1). Catalysed by molybdopterin molybdotransferase: DR90_1185.

[Reaction sequence 3 (genes listed for only part of it)]
Step 1: GTP => Formamidopyrimidine nucleoside triphosphate. Reaction R00428 (folE), as in step 1 of reaction sequence 1.
Step 2: Formamidopyrimidine nucleoside triphosphate => 2,5-Diaminopyrimidine nucleoside triphosphate. Reaction R05046 (folE), as in step 2 of reaction sequence 1.
Step 3: 2,5-Diaminopyrimidine nucleoside triphosphate => 2,5-Diamino-6-(5'-triphosphoryl-3',4'-trihydroxy-2'-oxopentyl)-amino-4-oxopyrimidine. Reaction R05048 (folE), as in step 3 of reaction sequence 1.
Step 4: 2,5-Diamino-6-(5'-triphosphoryl-3',4'-trihydroxy-2'-oxopentyl)-amino-4-oxopyrimidine => 7,8-Dihydroneopterin 3'-triphosphate. Reaction R04639 (folE), as in step 4 of reaction sequence 1.
Step 5: 7,8-Dihydroneopterin 3'-triphosphate => Dihydroneopterin phosphate. Reaction R04638. No gene is listed for this step.
Step 6: Dihydroneopterin phosphate => 7,8-Dihydroneopterin. Reaction R04621. No gene is listed for this step.
Step 7: 7,8-Dihydroneopterin => 6-(Hydroxymethyl)-7,8-dihydropterin. 7,8-Dihydroneopterin <=> Glycolaldehyde + 6-(Hydroxymethyl)-7,8-dihydropterin (R03504, EC 4.1.2.25). Catalysed by 7,8-dihydroneopterin aldolase/epimerase/oxygenase: folB (DR90_989).
Step 8: 6-(Hydroxymethyl)-7,8-dihydropterin => 6-Hydroxymethyl-7,8-dihydropterin diphosphate. ATP + 6-(Hydroxymethyl)-7,8-dihydropterin <=> AMP + 6-Hydroxymethyl-7,8-dihydropterin diphosphate (R03503, EC 2.7.6.3). Catalysed by 2-amino-4-hydroxy-6-hydroxymethyldihydropteridine diphosphokinase: folK (DR90_139).
Step 9: From the product of step 7: 6-(Hydroxymethyl)-7,8-dihydropterin => Dihydropteroate. 6-(Hydroxymethyl)-7,8-dihydropterin + 4-Aminobenzoate <=> Dihydropteroate + H2O (R03066, EC 2.5.1.15). Catalysed by dihydropteroate synthase: folP (DR90_1250).
Step 10: From the product of step 8: 6-Hydroxymethyl-7,8-dihydropterin diphosphate => Dihydropteroate. 6-Hydroxymethyl-7,8-dihydropterin diphosphate + 4-Aminobenzoate <=> Diphosphate + Dihydropteroate (R03067, EC 2.5.1.15). Catalysed by dihydropteroate synthase: folP.
Step 11: Dihydropteroate => Dihydrofolate. ATP + Dihydropteroate + L-Glutamate <=> ADP + Orthophosphate + Dihydrofolate (R02237, EC 6.3.2.12, 6.3.2.17). Catalysed by dihydrofolate synthase / folylpolyglutamate synthase: folC (DR90_508).
Step 12: Dihydrofolate <=> Tetrahydrofolate. Tetrahydrofolate + NAD+ <=> Dihydrofolate + NADH + H+ (R00936, EC 1.5.1.3). Catalysed by dihydrofolate reductase: DR90_441. Alternatively: Tetrahydrofolate + NADP+ <=> Dihydrofolate + NADPH + H+ (R00939, EC 1.5.1.3). Catalysed by dihydrofolate reductase: DR90_441.

[Further reactions]
  GTP => 2,5-Diamino-6-(5-phospho-D-ribosylamino)pyrimidin-4(3H)-one. GTP + 4 H2O <=> Formate + 2,5-Diamino-6-(5-phospho-D-ribosylamino)pyrimidin-4(3H)-one + 2 Orthophosphate (R00425, EC 3.5.4.25). Catalysed by GTP cyclohydrolase II: ribA (DR90_515); 3,4-dihydroxy 2-butanone 4-phosphate synthase / GTP cyclohydrolase II: ribB (DR90_90).
  7,8-Dihydroneopterin 3'-triphosphate => 6-Pyruvoyltetrahydropterin. 7,8-Dihydroneopterin 3'-triphosphate <=> 6-Pyruvoyltetrahydropterin + Triphosphate (R04286, EC 4.2.3.12). Catalysed by 6-pyruvoyltetrahydropterin/6-carboxytetrahydropterin synthase: DR90_975.
  7,8-Dihydroneopterin => 7,8-Dihydroxanthopterin. 7,8-Dihydroneopterin + Oxygen <=> 7,8-Dihydroxanthopterin + Formate + Glycolaldehyde (R11037, EC 1.13.11.81). Catalysed by 7,8-dihydroneopterin aldolase/epimerase/oxygenase: folB.
  7,8-Dihydroneopterin <=> 7,8-Dihydromonapterin (R11073, EC 5.1.99.8). Catalysed by 7,8-dihydroneopterin aldolase/epimerase/oxygenase: folB.
  Dihydrofolate <=> Folate. Dihydrofolate + NAD+ <=> Folate + NADH + H+ (R02235, EC 1.5.1.3). Catalysed by dihydrofolate reductase: DR90_441.
  Folate => Tetrahydrofolate. Tetrahydrofolate + 2 NAD+ <=> Folate + 2 NADH + 2 H+ (R00937, EC 1.5.1.3). Catalysed by dihydrofolate reductase: DR90_441.
  Tetrahydrofolate <=> THF-L-glutamate. ATP + Tetrahydrofolate + L-Glutamate <=> ADP + Orthophosphate + THF-L-glutamate (R00942, EC 6.3.2.17). Catalysed by dihydrofolate synthase / folylpolyglutamate synthase: folC.
  Folate => Tetrahydrofolate. Tetrahydrofolate + 2 NADP+ <=> Folate + 2 NADPH + 2 H+ (R00940, EC 1.5.1.3). Catalysed by dihydrofolate reductase: DR90_441.
  Dihydrofolate <=> Folate. Dihydrofolate + NADP+ <=> Folate + NADPH + H+ (R02236, EC 1.5.1.3). Catalysed by dihydrofolate reductase: DR90_441.
  4a-Hydroxytetrahydrobiopterin => Dihydrobiopterin. 4a-Hydroxytetrahydrobiopterin <=> Dihydrobiopterin + H2O (R04734, EC 4.2.1.96). Catalysed by 4a-hydroxytetrahydrobiopterin dehydratase: DR90_281.
  7,8-Dihydrobiopterin => Tetrahydrobiopterin. Tetrahydrobiopterin + NADP+ <=> 7,8-Dihydrobiopterin + NADPH + H+ (R11765, EC 1.5.1.3, 1.5.1.33). Catalysed by dihydrofolate reductase: DR90_441; pteridine reductase: DR90_1454.
  Molybdoenzyme molybdenum cofactor => Guanylyl molybdenum cofactor. Molybdoenzyme molybdenum cofactor + GTP <=> Guanylyl molybdenum cofactor + Diphosphate (R11581, EC 2.7.7.77). Catalysed by molybdenum cofactor guanylyltransferase: DR90_1177.
  Chorismate => 4-Amino-4-deoxychorismate. Chorismate + L-Glutamine <=> 4-Amino-4-deoxychorismate + L-Glutamate (R01716, EC 2.6.1.85). Catalysed by para-aminobenzoate synthetase component I: DR90_1684.
  4-Amino-4-deoxychorismate => 4-Aminobenzoate. 4-Amino-4-deoxychorismate <=> 4-Aminobenzoate + Pyruvate (R05553, EC 4.1.3.38). Catalysed by 4-amino-4-deoxychorismate lyase: DR90_1670.
  Biopterin => Tetrahydrobiopterin. Tetrahydrobiopterin + 2 NADP+ <=> Biopterin + 2 NADPH + 2 H+ (R01812, EC 1.5.1.33). Catalysed by pteridine reductase: DR90_1454.
  Biopterin => 7,8-Dihydrobiopterin. 7,8-Dihydrobiopterin + NADP+ <=> Biopterin + NADPH + H+ (R12644, EC 1.5.1.33). Catalysed by pteridine reductase: DR90_1454.
  THF-polyglutamate <=> THF-polyglutamate. ATP + THF-polyglutamate(n) + L-Glutamate <=> ADP + Orthophosphate + THF-polyglutamate(n+1) (R04241, EC 6.3.2.17). Catalysed by dihydrofolate synthase / folylpolyglutamate synthase: folC.

The pathway described above: Folate biosynthesis - Moraxella catarrhalis 25240
KEGG pathway mcs00790
Class: Metabolism > Metabolism of cofactors and vitamins

[Modules complete in this genome]
  Molybdenum cofactor biosynthesis, GTP => molybdenum cofactor (M00880)
  PreQ1 biosynthesis, GTP => 7-Aminomethyl-7-deazaguanine (M00988)
